EMBL GEMs Methylomonas koyamae JCM 16701: NAD Metabolism
Organism: Methylomonas koyamae JCM 16701
5 reactions and 4 genes.
The model file names no subsystems; reactions are grouped by the subsystem or pathway that their identifiers have in BiGG, VMH, KEGG or MetaCyc, so a group may be only a fragment of its pathway.

reaction | equation | compartment | EC | gene rule | PMID
Nicotinate-mononucleotide adenylyltransferase | ATP + Deamino-NAD+ + L-Glutamine + H2O -> AMP + L-Glutamate + H+ + NAD+ + Diphosphate | cytosol | 6.3.5.1 | WP_054761344.1 | -
Nicotinamide ribonucleotide phosphohydrolase | H2O + NMN -> Phosphate + N Ribosylnicotinamide C11H15N2O5 | cytosol | 3.1.3.5 | WP_054760855.1 or WP_054763603.1 or WP_054763682.1 | -
Nucleotide phosphatase | H+ + Nicotinate + Alpha-D-Ribose 1-phosphate -> Phosphate + Nicotinate D-ribonucleoside | cytosol | 2.4.2.1 | - | -
Nicotinate D-ribonucleotide synthase (ATP) | ATP + Nicotinate D-ribonucleoside -> ADP + H+ + Nicotinate D-ribonucleotide | cytosol | 2.7.1.173 | WP_054760855.1 or WP_054763603.1 or WP_054763682.1 | -
5'-nucleotidase | H2O + Nicotinate D-ribonucleotide -> Phosphate + Nicotinate D-ribonucleoside | cytosol | 3.1.3.5 | WP_054760855.1 | -

Genes: WP_054761344.1, WP_054760855.1, WP_054763603.1, WP_054763682.1